Cysteine and methionine metabolism - Nostoc sp. UHCC 0870
KEGG pathway nosc00270
Organism: Nostoc sp. UHCC 0870 (Prokaryotes > Bacteria > Cyanobacteriota > Nostoc)
Projected from a reference pathway through KEGG orthologs, so not all of it need apply to this organism.
Only part of this genome's gene assignments is listed here.
Class: Metabolism > Amino acid metabolism

Cysteine and methionine are sulfur-containing amino acids. Cysteine is synthesized from serine through different pathways in different organism groups. In bacteria and plants, cysteine is converted from serine (via acetylserine) by transfer of hydrogen sulfide. In animals, methionine-derived homocysteine is used as sulfur source and its condensation product with serine (cystathionine) is converted to cysteine. Cysteine is metabolized to pyruvate in multiple routes. Methionine is an essential amino acid, which animals cannot synthesize. In bacteria and plants, methionine is synthesized from aspartate. S-Adenosylmethionine (SAM), synthesized from methionine and ATP, is a methyl group donor in many important transfer reactions including DNA methylation for regulation of gene expression. SAM may also be used to regenerate methionine in the methionine salvage pathway.

Methionine degradation (module M00035, partly present):
1. L-Methionine => S-Adenosyl-L-methionine. Orthophosphate + Diphosphate + S-Adenosyl-L-methionine <=> ATP + L-Methionine + H2O (R00177, EC 2.5.1.6). Catalysed by S-adenosylmethionine synthetase: metK (L6494_15905), metK (L6494_24785).
2. S-Adenosyl-L-methionine => S-Adenosyl-L-homocysteine. S-Adenosyl-L-methionine + DNA cytosine <=> S-Adenosyl-L-homocysteine + 5-Methylcytosine in DNA (R04858, EC 2.1.1.37). Catalysed by DNA (cytosine-5)-methyltransferase 1: L6494_13540.
3. S-Adenosyl-L-homocysteine => L-Homocysteine. S-Adenosyl-L-homocysteine + H2O <=> Adenosine + L-Homocysteine (R00192, EC 3.13.2.1). Catalysed by adenosylhomocysteinase: ahcY (L6494_16130).
4. L-Serine + L-Homocysteine => L-Cystathionine. Reaction R01290.

Further reactions:
* S-Methyl-5-thio-D-ribose 1-phosphate <=> S-Methyl-5-thio-D-ribulose 1-phosphate (R04420, EC 5.3.1.23). Catalysed by methylthioribose-1-phosphate isomerase: mtnA (L6494_13075).
* L-Aspartate => 4-Phospho-L-aspartate. ATP + L-Aspartate <=> ADP + 4-Phospho-L-aspartate (R00480, EC 2.7.2.4). Catalysed by aspartate kinase: L6494_04730.
* L-Homoserine => O-Phospho-L-homoserine. ATP + L-Homoserine <=> ADP + O-Phospho-L-homoserine (R01771, EC 2.7.1.39). Catalysed by homoserine kinase: thrB (L6494_12715).
* L-Homocysteine => L-Methionine. 5-Methyltetrahydrofolate + L-Homocysteine <=> Tetrahydrofolate + L-Methionine (R00946, EC 2.1.1.13). Catalysed by 5-methyltetrahydrofolate--homocysteine methyltransferase: metH (L6494_13670).
* (2R)-3-Sulfolactate <=> 3-Sulfopyruvate. (2R)-3-Sulfolactate + NAD+ <=> 3-Sulfopyruvate + NADH + H+ (R07136, EC 1.1.1.37). Catalysed by malate dehydrogenase: mdh (L6494_20465).
